KB18 (AGStecher/OMM12-Resource): trehalose degradation V
Organism: Acutalibacter muris
8 reactions and 2 genes.

- D-Glucose + ATP → H+ + ADP + D-glucose-6-phosphate in the cytosol. ATP:D-glucose 6-phosphotransferase (EC 2.7.1.1, 2.7.1.2), no gene assigned.
- Glucose-1-phosphate ⇌ D-glucose-6-phosphate in the cytosol. alpha-D-Glucose 1-phosphate 1,6-phosphomutase (EC 5.4.2.2, 2.7.5.1), encoded by QQR28532_1.
- Ribose 1-phosphate ⇌ ribose-5-phosphate in the cytosol. D-Ribose 1,5-phosphomutase (EC 5.4.2.7, 2.7.5.6), encoded by QQR28532_1 or QQR30629_1.
- beta-D-Glucose + ATP → H+ + ADP + beta-D-Glucose 6-phosphate in the cytosol. ATP:beta-D-glucose 6-phosphotransferase (EC 2.7.1.1, 2.7.1.2), no gene assigned.
- Glucose-1-phosphate ⇌ beta-D-Glucose 6-phosphate in the cytosol. alpha-D-glucose 1,6-phosphomutase (EC 5.4.2.2, 2.7.5.1), encoded by QQR28532_1.
- alpha-D-Hexose 1-phosphate ⇌ alpha-D-Hexose 6-phosphate in the cytosol. alpha-D-Hexose 1-phosphate 1,6-phosphomutase (EC 5.4.2.2, 2.7.5.1), encoded by QQR28532_1.
- Ribose 1-phosphate ⇌ alpha-D-Ribose 5-phosphate in the cytosol. D-Ribose 1,5-phosphomutase (EC 5.4.2.7, 2.7.5.6), encoded by QQR28532_1 or QQR30629_1.
- ATP + ALPHA-D-GLUCOSE → H+ + ADP + 6-O-phosphonato-alpha-D-glucopyranose in the cytosol. ATP:alpha-D-glucose 6-phosphotransferase (EC 2.7.1.1, 2.7.1.2), no gene assigned.

Genes: QQR28532_1, QQR30629_1